# Metabolic pathways - Mycobacterium tuberculosis variant africanum (part 4 of 8)
KEGG pathway maf01100
Organism: Mycobacterium tuberculosis variant africanum (Prokaryotes > Bacteria > Actinomycetota > Mycobacterium)
Derived from the reference map by orthology, which does not show that the pathway is active here.

Acylglycerol degradation (module M00098, complete in this genome)
3) 1-Acylglycerol <=> Glycerol. 1-Acylglycerol + H2O <=> Glycerol + Fatty acid (R01351, EC 3.1.1.23). Catalysed by acylglycerol lipase: MAF_01840.

Propanoyl-CoA metabolism, propanoyl-CoA => succinyl-CoA (module M00741, complete in this genome)
1) Propanoyl-CoA <=> (S)-Methylmalonyl-CoA. ATP + Propanoyl-CoA + HCO3- <=> ADP + Orthophosphate + (S)-Methylmalonyl-CoA (R01859, EC 6.4.1.3). Catalysed by propionyl-CoA carboxylase alpha subunit: accA2 (MAF_09820); propionyl-CoA carboxylase beta subunit: accD5 (MAF_32910); acetyl-CoA/propionyl-CoA/long-chain acyl-CoA carboxylase, biotin carboxylase, biotin carboxyl carrier protein: accA3; acetyl-CoA/propionyl-CoA carboxylase carboxyl transferase subunit: accD6.
2) (S)-Methylmalonyl-CoA <=> (R)-Methylmalonyl-CoA. (R)-Methylmalonyl-CoA <=> (S)-Methylmalonyl-CoA (R02765, EC 5.1.99.1). Catalysed by methylmalonyl-CoA/ethylmalonyl-CoA epimerase: MAF_13460.
3) (R)-Methylmalonyl-CoA <=> Succinyl-CoA (R00833, EC 5.4.99.2). Catalysed by methylmalonyl-CoA mutase: mutA (MAF_15160), mutB (MAF_15170).

Dissimilatory nitrate reduction, nitrate => ammonia (module M00530, complete in this genome)
1) Nitrate <=> Nitrite. Nitrite + Acceptor + H2O <=> Nitrate + Reduced acceptor (R00798, EC 1.7.99.-). Catalysed by nitrate reductase / nitrite oxidoreductase, alpha subunit: narG (MAF_11790); nitrate reductase / nitrite oxidoreductase, beta subunit: narH (MAF_11800); nitrate reductase gamma subunit: narI (MAF_11820). Alternatively: Nitrate + Hydroquinone <=> Nitrite + Quinone + H2O (R09497, EC 1.7.5.1). Catalysed by nitrate reductase / nitrite oxidoreductase, alpha subunit: narG; nitrate reductase / nitrite oxidoreductase, beta subunit: narH; nitrate reductase gamma subunit: narI.
2) Nitrite <=> Ammonia. Ammonia + 3 NAD+ + 2 H2O <=> Nitrite + 3 NADH + 3 H+ (R00787, EC 1.7.1.15). Catalysed by nitrite reductase (NADH) large subunit: nirB (MAF_02530); nitrite reductase (NADH) small subunit: nirD (MAF_02540).

Pyruvate oxidation, pyruvate => acetyl-CoA (module M00307, complete in this genome)
1) Pyruvate + Thiamin diphosphate => 2-(alpha-Hydroxyethyl)thiamine diphosphate. Pyruvate + Thiamin diphosphate <=> 2-(alpha-Hydroxyethyl)thiamine diphosphate + CO2 (R00014, EC 1.2.4.1, 2.2.1.6). Catalysed by pyruvate dehydrogenase E1 component: aceE (MAF_22520); acetolactate synthase I/II/III large subunit: ilvB1, ilvB2, ilvX; acetolactate synthase I/III small subunit: ilvN.
2) 2-(alpha-Hydroxyethyl)thiamine diphosphate + Enzyme N6-(lipoyl)lysine <=> [Dihydrolipoyllysine-residue acetyltransferase] S-acetyldihydrolipoyllysine + Thiamin diphosphate (R03270, EC 1.2.4.1). Catalysed by pyruvate dehydrogenase E1 component: aceE.
3) [Dihydrolipoyllysine-residue acetyltransferase] S-acetyldihydrolipoyllysine => Acetyl-CoA + Enzyme N6-(dihydrolipoyl)lysine. Acetyl-CoA + Enzyme N6-(dihydrolipoyl)lysine <=> CoA + [Dihydrolipoyllysine-residue acetyltransferase] S-acetyldihydrolipoyllysine (R02569, EC 2.3.1.12). Catalysed by pyruvate dehydrogenase E2 component (dihydrolipoyllysine-residue acetyltransferase): sucB (MAF_22260).
* Alternative to steps 1-3: Pyruvate <=> Acetyl-CoA. Pyruvate + CoA + NAD+ <=> Acetyl-CoA + CO2 + NADH + H+ (R00209, EC 1.2.1.104). Catalysed by pyruvate dehydrogenase E1 component: aceE; dihydrolipoyl dehydrogenase: lpd; pyruvate dehydrogenase E2 component (dihydrolipoyllysine-residue acetyltransferase): sucB. Alternatively: 2 Reduced ferredoxin + Acetyl-CoA + CO2 + 2 H+ <=> 2 Oxidized ferredoxin + Pyruvate + CoA (R01196, EC 1.2.7.11). Catalysed by 2-oxoglutarate/2-oxoacid ferredoxin oxidoreductase subunit alpha: MAF_24720; 2-oxoglutarate/2-oxoacid ferredoxin oxidoreductase subunit beta: MAF_24710.
4) Enzyme N6-(dihydrolipoyl)lysine <=> Enzyme N6-(lipoyl)lysine. Reaction R07618 (lpd), as in step 6 of module M00009.

Phosphatidylethanolamine (PE) biosynthesis, PA => PS => PE (module M00093, complete in this genome)
1) Phosphatidate <=> CDP-diacylglycerol. CTP + Phosphatidate <=> Diphosphate + CDP-diacylglycerol (R01799, EC 2.7.7.41). Catalysed by phosphatidate cytidylyltransferase: cdsA (MAF_28850).
2) CDP-diacylglycerol <=> Phosphatidylserine. CDP-diacylglycerol + L-Serine <=> CMP + Phosphatidylserine (R01800, EC 2.7.8.8). Catalysed by CDP-diacylglycerol---serine O-phosphatidyltransferase: pssA (MAF_04380).
3) Phosphatidylserine <=> Phosphatidylethanolamine. Phosphatidylserine <=> Phosphatidylethanolamine + CO2 (R02055, EC 4.1.1.65). Catalysed by phosphatidylserine decarboxylase: psd (MAF_04390).

GDP-Man biosynthesis, Fru-6P => GDP-Man (module M01000, complete in this genome)
1) D-Fructose 6-phosphate <=> D-Mannose 6-phosphate. D-Mannose 6-phosphate <=> D-Fructose 6-phosphate (R00772, EC 5.3.1.8). Catalysed by mannose-6-phosphate isomerase: manA (MAF_32660).
2) D-Mannose 6-phosphate <=> D-Mannose 1-phosphate (R01818, EC 5.4.2.8). Catalysed by phosphomannomutase: pmmA (MAF_32680), pmmB (MAF_33190).
3) D-Mannose 1-phosphate <=> GDP-mannose. GTP + D-Mannose 1-phosphate <=> Diphosphate + GDP-mannose (R00885, EC 2.7.7.13). Catalysed by mannose-1-phosphate guanylyltransferase: manB (MAF_32750).

GDP-D-Rha biosynthesis, GDP-Man => GDP-D-Rha (module M01018, complete in this genome)
1) GDP-mannose <=> GDP-4-dehydro-6-deoxy-D-mannose. GDP-mannose <=> GDP-4-dehydro-6-deoxy-D-mannose + H2O (R00888, EC 4.2.1.47). Catalysed by GDPmannose 4,6-dehydratase: gmdA (MAF_15380).
2) GDP-4-dehydro-6-deoxy-D-mannose <=> GDP-6-deoxy-D-mannose. GDP-6-deoxy-D-mannose + NAD+ <=> GDP-4-dehydro-6-deoxy-D-mannose + NADH + H+ (R03397, EC 1.1.1.281). Catalysed by GDP-4-dehydro-6-deoxy-D-mannose reductase: gca (MAF_01130). Alternatively: GDP-6-deoxy-D-mannose + NADP+ <=> GDP-4-dehydro-6-deoxy-D-mannose + NADPH + H+ (R03399, EC 1.1.1.281). Catalysed by GDP-4-dehydro-6-deoxy-D-mannose reductase: gca.

Cysteine biosynthesis, serine => cysteine (module M00021, complete in this genome)
1) L-Serine <=> O-Acetyl-L-serine. L-Serine + Acetyl-CoA <=> O-Acetyl-L-serine + CoA (R00586, EC 2.3.1.30). Catalysed by serine O-acetyltransferase: cysE (MAF_23480).
2) O-Acetyl-L-serine + Hydrogen sulfide <=> L-Cysteine. O-Acetyl-L-serine + Hydrogen sulfide <=> L-Cysteine + Acetate (R00897, EC 2.5.1.47). Catalysed by cysteine synthase: cysK1 (MAF_23470), MAF_36920.

UDP-Gal biosynthesis, Gal => UDP-Gal (module M00554, complete in this genome)
1) alpha-D-Galactose <=> alpha-D-Galactose 1-phosphate. ATP + alpha-D-Galactose <=> ADP + alpha-D-Galactose 1-phosphate (R01092, EC 2.7.1.6). Catalysed by galactokinase: galK (MAF_06270).
2) alpha-D-Galactose 1-phosphate <=> UDP-alpha-D-galactose. UDP-glucose + alpha-D-Galactose 1-phosphate <=> D-Glucose 1-phosphate + UDP-alpha-D-galactose (R00955, EC 2.7.7.12). Catalysed by UDPglucose--hexose-1-phosphate uridylyltransferase: galT (MAF_06260).

Phosphate acetyltransferase-acetate kinase pathway, acetyl-CoA => acetate (module M00579, complete in this genome)
1) Acetyl-CoA <=> Acetyl phosphate. Acetyl-CoA + Orthophosphate <=> CoA + Acetyl phosphate (R00230, EC 2.3.1.8). Catalysed by phosphate acetyltransferase: pta (MAF_04100).
2) Acetyl phosphate <=> Acetate. ATP + Acetate <=> ADP + Acetyl phosphate (R00315, EC 2.7.2.1). Catalysed by acetate kinase: ackA (MAF_04110).

UDP-Galf biosynthesis, UDP-Glc => UDP-Galf (module M01004, complete in this genome)
1) UDP-glucose <=> UDP-alpha-D-galactose (R00291, EC 5.1.3.2). Catalysed by UDP-glucose 4-epimerase: galE2 (MAF_05080), MAF_34830, galE1 (MAF_36410).
2) UDP-alpha-D-galactose <=> UDP-alpha-D-galactofuranose (R00505, EC 5.4.99.9). Catalysed by UDP-galactopyranose mutase: glf (MAF_38240).

Tetrahydrofolate biosynthesis, GTP => THF (module M00126, partly present)
1) GTP <=> Formamidopyrimidine nucleoside triphosphate. GTP + H2O <=> Formamidopyrimidine nucleoside triphosphate (R00428, EC 3.5.4.16). Catalysed by GTP cyclohydrolase IA: folE (MAF_36220).
2) Formamidopyrimidine nucleoside triphosphate <=> 2,5-Diaminopyrimidine nucleoside triphosphate. Formamidopyrimidine nucleoside triphosphate + H2O <=> 2,5-Diaminopyrimidine nucleoside triphosphate + Formate (R05046, EC 3.5.4.16). Catalysed by GTP cyclohydrolase IA: folE.
3) 2,5-Diaminopyrimidine nucleoside triphosphate <=> 2,5-Diamino-6-(5'-triphosphoryl-3',4'-trihydroxy-2'-oxopentyl)-amino-4-oxopyrimidine (R05048, EC 3.5.4.16). Catalysed by GTP cyclohydrolase IA: folE.
4) 2,5-Diamino-6-(5'-triphosphoryl-3',4'-trihydroxy-2'-oxopentyl)-amino-4-oxopyrimidine <=> 7,8-Dihydroneopterin 3'-triphosphate. 7,8-Dihydroneopterin 3'-triphosphate + H2O <=> 2,5-Diamino-6-(5'-triphosphoryl-3',4'-trihydroxy-2'-oxopentyl)-amino-4-oxopyrimidine (R04639, EC 3.5.4.16). Catalysed by GTP cyclohydrolase IA: folE.
5) 7,8-Dihydroneopterin 3'-triphosphate <=> Dihydroneopterin phosphate. Reaction R04638. No gene is listed for this step.
6) Dihydroneopterin phosphate <=> 7,8-Dihydroneopterin. Reaction R04621. No gene is listed for this step.
7) 7,8-Dihydroneopterin <=> 6-(Hydroxymethyl)-7,8-dihydropterin. 7,8-Dihydroneopterin <=> Glycolaldehyde + 6-(Hydroxymethyl)-7,8-dihydropterin (R03504, EC 4.1.2.25). Catalysed by 7,8-dihydroneopterin aldolase/epimerase/oxygenase: folB (MAF_36200).
8) 6-(Hydroxymethyl)-7,8-dihydropterin <=> 6-Hydroxymethyl-7,8-dihydropterin diphosphate. ATP + 6-(Hydroxymethyl)-7,8-dihydropterin <=> AMP + 6-Hydroxymethyl-7,8-dihydropterin diphosphate (R03503, EC 2.7.6.3). Catalysed by 2-amino-4-hydroxy-6-hydroxymethyldihydropteridine diphosphokinase: folK (MAF_36190).
9) From the product of step 7: 6-(Hydroxymethyl)-7,8-dihydropterin <=> Dihydropteroate. 6-(Hydroxymethyl)-7,8-dihydropterin + 4-Aminobenzoate <=> Dihydropteroate + H2O (R03066, EC 2.5.1.15). Catalysed by dihydropteroate synthase: folP2 (MAF_12260), folP1 (MAF_36210).
10) From the product of step 8: 6-Hydroxymethyl-7,8-dihydropterin diphosphate <=> Dihydropteroate. 6-Hydroxymethyl-7,8-dihydropterin diphosphate + 4-Aminobenzoate <=> Diphosphate + Dihydropteroate (R03067, EC 2.5.1.15). Catalysed by dihydropteroate synthase: folP2, folP1.
11) Dihydropteroate <=> Dihydrofolate. ATP + Dihydropteroate + L-Glutamate <=> ADP + Orthophosphate + Dihydrofolate (R02237, EC 6.3.2.12, 6.3.2.17). Catalysed by dihydrofolate synthase / folylpolyglutamate synthase: folC (MAF_24640).
12) Dihydrofolate <=> Tetrahydrofolate. Tetrahydrofolate + NAD+ <=> Dihydrofolate + NADH + H+ (R00936, EC 1.5.1.3). Catalysed by dihydrofolate reductase: dfrA (MAF_27680). Alternatively: Tetrahydrofolate + NADP+ <=> Dihydrofolate + NADPH + H+ (R00939, EC 1.5.1.3). Catalysed by dihydrofolate reductase: dfrA.

Reductive citrate cycle (Arnon-Buchanan cycle) (module M00173, partly present)
1) Acetyl-CoA <=> Pyruvate. Reaction R01196 (MAF_24720, MAF_24710), as in the alternative to steps 1-3 of module M00307.
2) Pyruvate <=> Phosphoenolpyruvate. ATP + Pyruvate + Orthophosphate <=> AMP + Phosphoenolpyruvate + Diphosphate (R00206, EC 2.7.9.1). Catalysed by pyruvate, orthophosphate dikinase: ppdK (MAF_11430).
3) Phosphoenolpyruvate <=> Oxaloacetate. Reaction R00345. No gene is listed for this step.
* Alternative to steps 2-3: Pyruvate <=> Oxaloacetate. ATP + Pyruvate + HCO3- <=> ADP + Orthophosphate + Oxaloacetate (R00344, EC 6.4.1.1). Catalysed by pyruvate carboxylase: pca (MAF_29720).
4) Oxaloacetate <=> (S)-Malate. Reaction R00342 (mdh), as in step 10 of module M00009.
5) (S)-Malate <=> Fumarate. Reaction R01082 (fum), as in step 9 of module M00009.
6) Fumarate <=> Succinate. Reaction R02164 (MAF_02490, sdhA, MAF_02480, sdhB, sdhC, sdhD, frdA, frdB, frdC, frdD), as in step 8 of module M00009.
7) Succinate <=> Succinyl-CoA. Reaction R00405 (sucD, sucC), as in step 7 of module M00009.
8) Succinyl-CoA <=> 2-Oxoglutarate. Reaction R01197 (MAF_24720, MAF_24710), as in the alternative to steps 4-5 of module M00009.
9) 2-Oxoglutarate <=> Isocitrate. Reaction R00267 (icd2, icd1), as in step 3 of module M00009.
10) Isocitrate <=> cis-Aconitate. Reaction R01900 (acn), as in step 2 of module M00009.
11) cis-Aconitate <=> Citrate. Reaction R01325 (acn), as in step 2 of module M00009.
12) Citrate <=> (3S)-Citryl-CoA. Reaction R01322. No gene is listed for this step.
13) (3S)-Citryl-CoA <=> Oxaloacetate + Acetyl-CoA. Reaction R00354. No gene is listed for this step.

Heme biosynthesis, plants and bacteria, glutamate => heme (module M00121, partly present)
1) L-Glutamate <=> L-Glutamyl-tRNA(Glu). tRNA(Glu) + L-Glutamate + ATP <=> L-Glutamyl-tRNA(Glu) + Diphosphate + AMP (R05578, EC 6.1.1.17). Catalysed by glutamyl-tRNA synthetase: gltS (MAF_29970).
2) L-Glutamyl-tRNA(Glu) <=> (S)-4-Amino-5-oxopentanoate. Reaction R04109 (hemA), as in step 1 of module M00926.
3) (S)-4-Amino-5-oxopentanoate <=> 5-Aminolevulinate. Reaction R02272 (hemL), as in step 2 of module M00926.
4) 5-Aminolevulinate <=> Porphobilinogen. Reaction R00036 (hemB), as in step 3 of module M00926.
5) Porphobilinogen <=> Hydroxymethylbilane. Reaction R00084 (hemC), as in step 4 of module M00926.
6) Hydroxymethylbilane <=> Uroporphyrinogen III. Reaction R03165 (MAF_02610, hemD), as in step 5 of module M00926.
7) Uroporphyrinogen III <=> Coproporphyrinogen III. Reaction R03197 (hemE), as in step 6 of module M00926.
8) Coproporphyrinogen III <=> Protoporphyrinogen IX. Reaction R03220 or R06895. No gene is listed for this step.
9) Protoporphyrinogen IX <=> Protoporphyrin. Protoporphyrinogen IX + 3 Oxygen <=> Protoporphyrin + 3 Hydrogen peroxide (R03222, EC 1.3.3.4). Catalysed by protoporphyrinogen/coproporphyrinogen III oxidase: hemY.
10) Protoporphyrin <=> Heme. Protoporphyrin + Fe2+ <=> Heme + 2 H+ (R00310, EC 4.98.1.1). Catalysed by protoporphyrin/coproporphyrin ferrochelatase: hemZ.

Riboflavin biosynthesis, plants and bacteria, GTP => riboflavin/FMN/FAD (module M00125, partly present)
1) GTP <=> 2,5-Diamino-6-(5-phospho-D-ribosylamino)pyrimidin-4(3H)-one. GTP + 4 H2O <=> Formate + 2,5-Diamino-6-(5-phospho-D-ribosylamino)pyrimidin-4(3H)-one + 2 Orthophosphate (R00425, EC 3.5.4.25). Catalysed by 3,4-dihydroxy 2-butanone 4-phosphate synthase / GTP cyclohydrolase II: ribA2 (MAF_14370), ribA1 (MAF_19630).
2) 2,5-Diamino-6-(5-phospho-D-ribosylamino)pyrimidin-4(3H)-one <=> 5-Amino-6-(5'-phosphoribosylamino)uracil. 2,5-Diamino-6-(5-phospho-D-ribosylamino)pyrimidin-4(3H)-one + H2O <=> 5-Amino-6-(5'-phosphoribosylamino)uracil + Ammonia (R03459, EC 3.5.4.26). Catalysed by diaminohydroxyphosphoribosylaminopyrimidine deaminase / 5-amino-6-(5-phosphoribosylamino)uracil reductase: ribG (MAF_14310).
3) 5-Amino-6-(5'-phosphoribosylamino)uracil <=> 5-Amino-6-(5'-phospho-D-ribitylamino)uracil. 5-Amino-6-(5'-phospho-D-ribitylamino)uracil + NADP+ <=> 5-Amino-6-(5'-phosphoribosylamino)uracil + NADPH + H+ (R03458, EC 1.1.1.193). Catalysed by diaminohydroxyphosphoribosylaminopyrimidine deaminase / 5-amino-6-(5-phosphoribosylamino)uracil reductase: ribG.
4) 5-Amino-6-(5'-phospho-D-ribitylamino)uracil <=> 5-Amino-6-(1-D-ribitylamino)uracil. Reaction R07280. No gene is listed for this step.
5) New starting compound: D-Ribulose 5-phosphate <=> L-3,4-Dihydroxybutan-2-one 4-phosphate. D-Ribulose 5-phosphate <=> L-3,4-Dihydroxybutan-2-one 4-phosphate + Formate (R07281, EC 4.1.99.12). Catalysed by 3,4-dihydroxy 2-butanone 4-phosphate synthase / GTP cyclohydrolase II: ribA2, ribA1.
6) 5-Amino-6-(1-D-ribitylamino)uracil + L-3,4-Dihydroxybutan-2-one 4-phosphate <=> 6,7-Dimethyl-8-(D-ribityl)lumazine. 5-Amino-6-(1-D-ribitylamino)uracil + L-3,4-Dihydroxybutan-2-one 4-phosphate <=> 6,7-Dimethyl-8-(D-ribityl)lumazine + 2 H2O + Orthophosphate (R04457, EC 2.5.1.78). Catalysed by 6,7-dimethyl-8-ribityllumazine synthase: ribH (MAF_14380).
7) 6,7-Dimethyl-8-(D-ribityl)lumazine <=> Riboflavin. 2 6,7-Dimethyl-8-(D-ribityl)lumazine <=> Riboflavin + 5-Amino-6-(1-D-ribitylamino)uracil (R00066, EC 2.5.1.9). Catalysed by riboflavin synthase: ribC (MAF_14340).
8) Riboflavin <=> FMN. ATP + Riboflavin <=> ADP + FMN (R00549, EC 2.7.1.26). Catalysed by riboflavin kinase / FMN adenylyltransferase: ribF (MAF_27910).
9) FMN <=> FAD. ATP + FMN <=> Diphosphate + FAD (R00161, EC 2.7.7.2). Catalysed by riboflavin kinase / FMN adenylyltransferase: ribF.

Menaquinone biosynthesis, chorismate (+ polyprenyl-PP) => menaquinol (module M00116, partly present)
1) Chorismate <=> Isochorismate (R01717, EC 5.4.4.2). Catalysed by isochorismate synthase: entC (MAF_32240).
2) Isochorismate <=> 2-Succinyl-5-enolpyruvyl-6-hydroxy-3-cyclohexene-1-carboxylate. Isochorismate + 2-Oxoglutarate <=> 2-Succinyl-5-enolpyruvyl-6-hydroxy-3-cyclohexene-1-carboxylate + CO2 (R08165, EC 2.2.1.9). Catalysed by 2-succinyl-5-enolpyruvyl-6-hydroxy-3-cyclohexene-1-carboxylate synthase: menD (MAF_05620).
3) 2-Succinyl-5-enolpyruvyl-6-hydroxy-3-cyclohexene-1-carboxylate <=> (1R,6R)-6-Hydroxy-2-succinylcyclohexa-2,4-diene-1-carboxylate. Reaction R08166. No gene is listed for this step.
4) (1R,6R)-6-Hydroxy-2-succinylcyclohexa-2,4-diene-1-carboxylate <=> 2-Succinylbenzoate. 2-Succinylbenzoate + H2O <=> (1R,6R)-6-Hydroxy-2-succinylcyclohexa-2,4-diene-1-carboxylate (R04031, EC 4.2.1.113). Catalysed by o-succinylbenzoate synthase: menC (MAF_05600).
5) 2-Succinylbenzoate <=> 2-Succinylbenzoyl-CoA. ATP + 2-Succinylbenzoate + CoA <=> AMP + Diphosphate + 2-Succinylbenzoyl-CoA (R04030, EC 6.2.1.26). Catalysed by o-succinylbenzoate---CoA ligase: menE (MAF_05490).
6) 2-Succinylbenzoyl-CoA <=> 1,4-Dihydroxy-2-naphthoyl-CoA. 2-Succinylbenzoyl-CoA <=> 1,4-Dihydroxy-2-naphthoyl-CoA + H2O (R07263, EC 4.1.3.36). Catalysed by naphthoate synthase: menB (MAF_05550).
7) 1,4-Dihydroxy-2-naphthoyl-CoA <=> 1,4-Dihydroxy-2-naphthoate. 1,4-Dihydroxy-2-naphthoyl-CoA + H2O <=> 1,4-Dihydroxy-2-naphthoate + CoA (R07262, EC 3.1.2.28). Catalysed by 1,4-dihydroxy-2-naphthoyl-CoA hydrolase: MAF_18690.
8) 1,4-Dihydroxy-2-naphthoate + all-trans-Polyprenyl diphosphate <=> Demethylmenaquinol. all-trans-Polyprenyl diphosphate + 1,4-Dihydroxy-2-naphthoate <=> Demethylmenaquinol + Diphosphate + CO2 (R10757, EC 2.5.1.74). Catalysed by 1,4-dihydroxy-2-naphthoate polyprenyltransferase: menA (MAF_05410).
9) Demethylmenaquinol <=> Menaquinol. Demethylmenaquinol + S-Adenosyl-L-methionine <=> Menaquinol + S-Adenosyl-L-homocysteine (R09736, EC 2.1.1.163). Catalysed by demethylmenaquinone methyltransferase / 2-methoxy-6-polyprenyl-1,4-benzoquinol methylase: menH (MAF_05650).

Cobalamin biosynthesis, aerobic, uroporphyrinogen III => precorrin 2 => cobyrinate a,c-diamide (module M00925, partly present)
1) Uroporphyrinogen III <=> Precorrin 2. Reaction R03194 (cysG, hemD), as in step 6 of module M00846.
2) Precorrin 2 <=> Precorrin 3A. S-Adenosyl-L-methionine + Precorrin 2 <=> S-Adenosyl-L-homocysteine + Precorrin 3A + H+ (R03948, EC 2.1.1.130). Catalysed by precorrin-2 C20-methyltransferase / precorrin-3B C17-methyltransferase: cobI (MAF_20810).
3) Precorrin 3A <=> Precorrin 3B. Precorrin 3A + Oxygen + NADH + H+ <=> Precorrin 3B + NAD+ + H2O (R05217, EC 1.14.13.83). Catalysed by precorrin-3B synthase: cobG (MAF_20790).
4) Precorrin 3B <=> Precorrin 4. S-Adenosyl-L-methionine + Precorrin 3B <=> S-Adenosyl-L-homocysteine + Precorrin 4 (R05180, EC 2.1.1.131). Catalysed by precorrin-2 C20-methyltransferase / precorrin-3B C17-methyltransferase: cobI.
5) Precorrin 4 <=> Precorrin 5. S-Adenosyl-L-methionine + Precorrin 4 <=> S-Adenosyl-L-homocysteine + Precorrin 5 (R05181, EC 2.1.1.133). Catalysed by precorrin-4/cobalt-precorrin-4 C11-methyltransferase: cobM (MAF_20860).
6) Precorrin 5 <=> Precorrin 6X. Reaction R05219. No gene is listed for this step.
7) Precorrin 6X <=> Precorrin 6Y. Reaction R05150. No gene is listed for this step.
8) Precorrin 6Y <=> Precorrin 8X. Reaction R05149. No gene is listed for this step.
9) Precorrin 8X <=> Hydrogenobyrinate (R05177, EC 5.4.99.61). Catalysed by precorrin-8X/cobalt-precorrin-8 methylmutase: cobH (MAF_20800).
10) Hydrogenobyrinate <=> Hydrogenobyrinate a,c diamide. Hydrogenobyrinate + 2 L-Glutamine + 2 ATP + 2 H2O <=> Hydrogenobyrinate a,c diamide + 2 Orthophosphate + 2 L-Glutamate + 2 ADP (R05224, EC 6.3.5.9). Catalysed by cobyrinic acid a,c-diamide synthase: cobB (MAF_28530).
11) Hydrogenobyrinate a,c diamide <=> Cob(II)yrinate a,c diamide. Hydrogenobyrinate a,c diamide + Cobalt ion + ATP + H2O <=> Cob(II)yrinate a,c diamide + Orthophosphate + ADP + H+ (R05227, EC 6.6.1.2). Catalysed by cobaltochelatase CobN: cobN (MAF_20770).

Leucine degradation, leucine => acetoacetate + acetyl-CoA (module M00036, partly present)
1) L-Leucine <=> 4-Methyl-2-oxopentanoate. L-Leucine + 2-Oxoglutarate <=> 4-Methyl-2-oxopentanoate + L-Glutamate (R01090, EC 2.6.1.42). Catalysed by branched-chain amino acid aminotransferase: ilvE.
2) 4-Methyl-2-oxopentanoate + Enzyme N6-(lipoyl)lysine => [Dihydrolipoyllysine-residue (2-methylpropanoyl)transferase] S-(3-methylbutanoyl)dihydrolipoyllysine. 4-Methyl-2-oxopentanoate + Thiamin diphosphate <=> 3-Methyl-1-hydroxybutyl-ThPP + CO2 (R07601, EC 1.2.4.4). Catalysed by 2-oxoisovalerate dehydrogenase E1 component subunit alpha: pdhA (MAF_25120); 2-oxoisovalerate dehydrogenase E1 component subunit beta: pdhB (MAF_25110). Then: 3-Methyl-1-hydroxybutyl-ThPP + Enzyme N6-(lipoyl)lysine <=> [Dihydrolipoyllysine-residue (2-methylpropanoyl)transferase] S-(3-methylbutanoyl)dihydrolipoyllysine + Thiamin diphosphate (R07602, EC 1.2.4.4). Catalysed by 2-oxoisovalerate dehydrogenase E1 component subunit alpha: pdhA; 2-oxoisovalerate dehydrogenase E1 component subunit beta: pdhB.
3) [Dihydrolipoyllysine-residue (2-methylpropanoyl)transferase] S-(3-methylbutanoyl)dihydrolipoyllysine <=> 3-Methylbutanoyl-CoA + Enzyme N6-(dihydrolipoyl)lysine. 3-Methylbutanoyl-CoA + Enzyme N6-(dihydrolipoyl)lysine <=> CoA + [Dihydrolipoyllysine-residue (2-methylpropanoyl)transferase] S-(3-methylbutanoyl)dihydrolipoyllysine (R04097, EC 2.3.1.168). Catalysed by 2-oxoisovalerate dehydrogenase E2 component (dihydrolipoyl transacylase): pdhC (MAF_25100).
4) Enzyme N6-(dihydrolipoyl)lysine <=> Enzyme N6-(lipoyl)lysine. Reaction R07618 (lpd), as in step 6 of module M00009.
5) From the product of step 3: 3-Methylbutanoyl-CoA <=> 3-Methylcrotonyl-CoA. 3-Methylbutanoyl-CoA + FAD <=> 3-Methylcrotonyl-CoA + FADH2 (R04095, EC 1.3.8.7). Catalysed by acyl-CoA dehydrogenase: fadE1, fadE2, fadE4, fadE13, fadE23.
6) 3-Methylcrotonyl-CoA <=> 3-Methylglutaconyl-CoA. ATP + 3-Methylcrotonyl-CoA + HCO3- <=> ADP + Orthophosphate + 3-Methylglutaconyl-CoA (R04138, EC 6.4.1.4). Catalysed by 3-methylcrotonyl-CoA carboxylase alpha subunit: accA1 (MAF_25160); 3-methylcrotonyl-CoA carboxylase beta subunit: accD1 (MAF_25170).
7) 3-Methylglutaconyl-CoA <=> (S)-3-Hydroxy-3-methylglutaryl-CoA. Reaction R02085. No gene is listed for this step.
8) (S)-3-Hydroxy-3-methylglutaryl-CoA <=> Acetoacetate. Reaction R01360. No gene is listed for this step.

Shikimate pathway, phosphoenolpyruvate + erythrose-4P => chorismate (module M00022, partly present)
1) Phosphoenolpyruvate + D-Erythrose 4-phosphate <=> 2-Dehydro-3-deoxy-D-arabino-heptonate 7-phosphate. Phosphoenolpyruvate + D-Erythrose 4-phosphate + H2O <=> 2-Dehydro-3-deoxy-D-arabino-heptonate 7-phosphate + Orthophosphate (R01826, EC 2.5.1.54). Catalysed by 3-deoxy-7-phosphoheptulonate synthase: aroG (MAF_21890).
2) 2-Dehydro-3-deoxy-D-arabino-heptonate 7-phosphate <=> 3-Dehydroquinate. 2-Dehydro-3-deoxy-D-arabino-heptonate 7-phosphate <=> 3-Dehydroquinate + Orthophosphate (R03083, EC 4.2.3.4). Catalysed by 3-dehydroquinate synthase: aroB (MAF_25540).
3) 3-Dehydroquinate <=> 3-Dehydroshikimate. 3-Dehydroquinate <=> 3-Dehydroshikimate + H2O (R03084, EC 4.2.1.10). Catalysed by 3-dehydroquinate dehydratase II: aroD (MAF_25530).
4) 3-Dehydroshikimate <=> Shikimate. Reaction R02413. No gene is listed for this step.
5) Shikimate <=> Shikimate 3-phosphate. ATP + Shikimate <=> ADP + Shikimate 3-phosphate (R02412, EC 2.7.1.71). Catalysed by shikimate kinase: aroK (MAF_25550).
6) Shikimate 3-phosphate <=> 5-O-(1-Carboxyvinyl)-3-phosphoshikimate. Phosphoenolpyruvate + Shikimate 3-phosphate <=> Orthophosphate + 5-O-(1-Carboxyvinyl)-3-phosphoshikimate (R03460, EC 2.5.1.19). Catalysed by 3-phosphoshikimate 1-carboxyvinyltransferase: aroA (MAF_32390).
7) 5-O-(1-Carboxyvinyl)-3-phosphoshikimate <=> Chorismate. 5-O-(1-Carboxyvinyl)-3-phosphoshikimate <=> Chorismate + Orthophosphate (R01714, EC 4.2.3.5). Catalysed by chorismate synthase: aroF (MAF_25560).

Tryptophan biosynthesis, chorismate => tryptophan (module M00023, partly present)
1) Chorismate <=> Anthranilate. Chorismate + Ammonia <=> Anthranilate + Pyruvate + H2O (R00985, EC 4.1.3.27). Catalysed by anthranilate synthase component I: trpE (MAF_16210). Alternatively: Chorismate + L-Glutamine <=> Anthranilate + Pyruvate + L-Glutamate (R00986, EC 4.1.3.27). Catalysed by anthranilate synthase component I: trpE.
2) Anthranilate <=> N-(5-Phospho-D-ribosyl)anthranilate. N-(5-Phospho-D-ribosyl)anthranilate + Diphosphate <=> Anthranilate + 5-Phospho-alpha-D-ribose 1-diphosphate (R01073, EC 2.4.2.18). Catalysed by anthranilate phosphoribosyltransferase: trpD (MAF_22030).
3) N-(5-Phospho-D-ribosyl)anthranilate <=> 1-(2-Carboxyphenylamino)-1-deoxy-D-ribulose 5-phosphate (R03509, EC 5.3.1.24). Catalysed by phosphoribosyl isomerase A: hisA.
4) 1-(2-Carboxyphenylamino)-1-deoxy-D-ribulose 5-phosphate <=> Indoleglycerol phosphate. 1-(2-Carboxyphenylamino)-1-deoxy-D-ribulose 5-phosphate <=> Indoleglycerol phosphate + CO2 + H2O (R03508, EC 4.1.1.48). Catalysed by indole-3-glycerol phosphate synthase: trpC (MAF_16230).
5) Indoleglycerol phosphate <=> L-Tryptophan. L-Serine + Indoleglycerol phosphate <=> L-Tryptophan + D-Glyceraldehyde 3-phosphate + H2O (R02722, EC 4.2.1.20). Catalysed by tryptophan synthase alpha chain: trpA (MAF_16250); tryptophan synthase beta chain: trpB (MAF_16240).

De novo pyrimidine biosynthesis, glutamine (+ PRPP) => UMP (module M00051, partly present)
1) L-Glutamine <=> Carbamoyl phosphate. Reaction R00575 (carB, carA), as in step 2 of module M00978.
2) Carbamoyl phosphate <=> N-Carbamoyl-L-aspartate. Carbamoyl phosphate + L-Aspartate <=> Orthophosphate + N-Carbamoyl-L-aspartate (R01397, EC 2.1.3.2). Catalysed by aspartate carbamoyltransferase catalytic subunit: pyrB (MAF_14020).
3) N-Carbamoyl-L-aspartate <=> (S)-Dihydroorotate. (S)-Dihydroorotate + H2O <=> N-Carbamoyl-L-aspartate (R01993, EC 3.5.2.3). Catalysed by dihydroorotase: pyrC (MAF_14030).
4) (S)-Dihydroorotate <=> Orotate. (S)-Dihydroorotate + Quinone <=> Orotate + Hydroquinone (R01868, EC 1.3.5.2). Catalysed by dihydroorotate dehydrogenase: pyrD (MAF_21510).
5) Orotate + 5-Phospho-alpha-D-ribose 1-diphosphate <=> Orotidine 5'-phosphate. Orotidine 5'-phosphate + Diphosphate <=> Orotate + 5-Phospho-alpha-D-ribose 1-diphosphate (R01870, EC 2.4.2.10). Catalysed by orotate phosphoribosyltransferase: pyrE (MAF_03840).
6) Orotidine 5'-phosphate <=> UMP. Orotidine 5'-phosphate <=> UMP + CO2 (R00965, EC 4.1.1.23). Catalysed by orotidine-5'-phosphate decarboxylase: pyrF (MAF_14070).

F420 biosynthesis, archaea (module M00378, partly present)
1) 5-Amino-6-(1-D-ribitylamino)uracil <=> 5-Amino-5-(4-hydroxybenzyl)-6-(D-ribitylimino)-5,6-dihydrouracil. 5-Amino-6-(1-D-ribitylamino)uracil + L-Tyrosine + S-Adenosyl-L-methionine <=> 5-Amino-5-(4-hydroxybenzyl)-6-(D-ribitylimino)-5,6-dihydrouracil + Iminoglycine + L-Methionine + 5'-Deoxyadenosine (R12161, EC 2.5.1.147). Catalysed by FO synthase: fbiC (MAF_11920).
2) 5-Amino-5-(4-hydroxybenzyl)-6-(D-ribitylimino)-5,6-dihydrouracil <=> 7,8-Didemethyl-8-hydroxy-5-deazariboflavin. 5-Amino-5-(4-hydroxybenzyl)-6-(D-ribitylimino)-5,6-dihydrouracil + S-Adenosyl-L-methionine <=> 7,8-Didemethyl-8-hydroxy-5-deazariboflavin + Ammonia + L-Methionine + 5'-Deoxyadenosine (R12162, EC 4.3.1.32). Catalysed by FO synthase: fbiC.
3) New starting compound: (2S)-2-Phospholactate <=> (2S)-Lactyl-2-diphospho-5'-guanosine. (2S)-2-Phospholactate + GTP <=> (2S)-Lactyl-2-diphospho-5'-guanosine + Diphosphate (R09397, EC 2.7.7.68). Catalysed by 2-phospho-L-lactate/phosphoenolpyruvate guanylyltransferase: MAF_29880.
4) (2S)-Lactyl-2-diphospho-5'-guanosine + 7,8-Didemethyl-8-hydroxy-5-deazariboflavin <=> Coenzyme F420-0. 7,8-Didemethyl-8-hydroxy-5-deazariboflavin + (2S)-Lactyl-2-diphospho-5'-guanosine <=> Coenzyme F420-0 + GMP (R09398, EC 2.7.8.28). Catalysed by LPPG:FO 2-phospho-L-lactate transferase: fbiA (MAF_32720).
5) Coenzyme F420-0 <=> Coenzyme F420-1. Coenzyme F420-0 + GTP + L-Glutamate <=> Coenzyme F420-1 + GDP + Orthophosphate (R09399, EC 6.3.2.31). Catalysed by dehydro coenzyme F420 reductase / coenzyme F420-0:L-glutamate ligase / coenzyme F420-1:gamma-L-glutamate ligase: fbiB (MAF_32730).
6) Coenzyme F420-1 <=> Coenzyme F420. Coenzyme F420-1 + GTP + L-Glutamate <=> Coenzyme F420 + GDP + Orthophosphate (R09400, EC 6.3.2.34). Catalysed by dehydro coenzyme F420 reductase / coenzyme F420-0:L-glutamate ligase / coenzyme F420-1:gamma-L-glutamate ligase: fbiB.

Thiamine biosynthesis, prokaryotes, AIR (+ DXP/glycine) => TMP/TPP (module M00895, partly present)
1) Sulfur-carrier protein <=> Adenylyl-[sulfur-carrier protein]. Reaction R07459. No gene is listed for this step.
2) Adenylyl-[sulfur-carrier protein] <=> Thiocarboxy-[sulfur-carrier protein]. Reaction R07461. No gene is listed for this step.
3) New starting compound: Glycine <=> Iminoglycine. Glycine + Oxygen <=> Iminoglycine + Hydrogen peroxide (R07463, EC 1.4.3.19). Catalysed by glycine oxidase: thiO (MAF_04170).
4) 1-Deoxy-D-xylulose 5-phosphate + Iminoglycine + Thiocarboxy-[sulfur-carrier protein] <=> 2-[(2R,5Z)-2-Carboxy-4-methylthiazol-5(2H)-ylidene]ethyl phosphate. 1-Deoxy-D-xylulose 5-phosphate + Iminoglycine + Thiocarboxy-[sulfur-carrier protein] <=> 2-[(2R,5Z)-2-Carboxy-4-methylthiazol-5(2H)-ylidene]ethyl phosphate + Sulfur-carrier protein + 2 H2O (R10247, EC 2.8.1.10). Catalysed by thiazole synthase: thiG (MAF_04190).
5) 2-[(2R,5Z)-2-Carboxy-4-methylthiazol-5(2H)-ylidene]ethyl phosphate <=> 2-(2-Carboxy-4-methylthiazol-5-yl)ethyl phosphate. Reaction R09977. No gene is listed for this step.
